A KEGG organism pathway
Organism: Chlamydia trachomatis D/SotonD1 (Prokaryotes > Bacteria > Chlamydiota > Chlamydia)
Projected from a reference pathway through KEGG orthologs, so not all of it need apply to this organism.
Only part of this genome's gene assignments is listed here. (part 2 of 3)

Reaction sequence 14 (genes listed for only part of it)
Step 6: D-Fructose 1,6-bisphosphate <=> D-Fructose 6-phosphate. Reaction R00762.
Step 7: D-Fructose 6-phosphate + D-Glyceraldehyde 3-phosphate <=> D-Erythrose 4-phosphate + D-Xylulose 5-phosphate. Reaction R01067 (SOTOND1_00804), as in step 8 of reaction sequence 2.
Step 8: D-Erythrose 4-phosphate + Glycerone phosphate <=> Sedoheptulose 1,7-bisphosphate. Sedoheptulose 1,7-bisphosphate <=> Glycerone phosphate + D-Erythrose 4-phosphate (R01829, EC 4.1.2.13). Catalysed by fructose-bisphosphate aldolase, class I: SOTOND1_00223.
Step 9: From the product of step 7: D-Erythrose 4-phosphate + D-Fructose 6-phosphate <=> Sedoheptulose 7-phosphate + D-Glyceraldehyde 3-phosphate. Reaction R08575 (SOTOND1_00324), as in step 7 of reaction sequence 2.
Step 10: From the product of step 8: Sedoheptulose 1,7-bisphosphate <=> Sedoheptulose 7-phosphate. Reaction R01845.
Step 11: Sedoheptulose 7-phosphate + D-Glyceraldehyde 3-phosphate <=> D-Ribose 5-phosphate + D-Xylulose 5-phosphate. Reaction R01641 (SOTOND1_00804), as in step 6 of reaction sequence 2.
Step 12: D-Ribose 5-phosphate <=> D-Ribulose 5-phosphate. Reaction R01056 (SOTOND1_00221), as in step 5 of reaction sequence 2.
Step 13: From the product of step 11: D-Xylulose 5-phosphate <=> D-Ribulose 5-phosphate. Reaction R01529 (SOTOND1_00123), as in step 4 of reaction sequence 2.
Step 14: D-Ribulose 5-phosphate <=> D-Ribulose 1,5-bisphosphate. Reaction R01523.

Reaction sequence 15 (genes listed for only part of it)
Step 1: GTP <=> 2,5-Diamino-6-(5-phospho-D-ribosylamino)pyrimidin-4(3H)-one. Reaction R00425 (SOTOND1_00778), as in step 1 of reaction sequence 4.
Step 2: 2,5-Diamino-6-(5-phospho-D-ribosylamino)pyrimidin-4(3H)-one <=> 5-Amino-6-(5'-phosphoribosylamino)uracil. 2,5-Diamino-6-(5-phospho-D-ribosylamino)pyrimidin-4(3H)-one + H2O <=> 5-Amino-6-(5'-phosphoribosylamino)uracil + Ammonia (R03459, EC 3.5.4.26). Catalysed by diaminohydroxyphosphoribosylaminopyrimidine deaminase / 5-amino-6-(5-phosphoribosylamino)uracil reductase: SOTOND1_00777.
Step 3: 5-Amino-6-(5'-phosphoribosylamino)uracil <=> 5-Amino-6-(5'-phospho-D-ribitylamino)uracil. 5-Amino-6-(5'-phospho-D-ribitylamino)uracil + NADP+ <=> 5-Amino-6-(5'-phosphoribosylamino)uracil + NADPH + H+ (R03458, EC 1.1.1.193). Catalysed by diaminohydroxyphosphoribosylaminopyrimidine deaminase / 5-amino-6-(5-phosphoribosylamino)uracil reductase: SOTOND1_00777.
Step 4: 5-Amino-6-(5'-phospho-D-ribitylamino)uracil <=> 5-Amino-6-(1-D-ribitylamino)uracil. Reaction R07280.
Step 5: New starting compound: D-Ribulose 5-phosphate <=> L-3,4-Dihydroxybutan-2-one 4-phosphate. D-Ribulose 5-phosphate <=> L-3,4-Dihydroxybutan-2-one 4-phosphate + Formate (R07281, EC 4.1.99.12). Catalysed by 3,4-dihydroxy 2-butanone 4-phosphate synthase / GTP cyclohydrolase II: SOTOND1_00778.
Step 6: 5-Amino-6-(1-D-ribitylamino)uracil + L-3,4-Dihydroxybutan-2-one 4-phosphate <=> 6,7-Dimethyl-8-(D-ribityl)lumazine. 5-Amino-6-(1-D-ribitylamino)uracil + L-3,4-Dihydroxybutan-2-one 4-phosphate <=> 6,7-Dimethyl-8-(D-ribityl)lumazine + 2 H2O + Orthophosphate (R04457, EC 2.5.1.78). Catalysed by 6,7-dimethyl-8-ribityllumazine synthase: SOTOND1_00779.
Step 7: 6,7-Dimethyl-8-(D-ribityl)lumazine <=> Riboflavin. 2 6,7-Dimethyl-8-(D-ribityl)lumazine <=> Riboflavin + 5-Amino-6-(1-D-ribitylamino)uracil (R00066, EC 2.5.1.9). Catalysed by riboflavin synthase: SOTOND1_00427.
Step 8: Riboflavin <=> FMN. ATP + Riboflavin <=> ADP + FMN (R00549, EC 2.7.1.26). Catalysed by riboflavin kinase / FMN adenylyltransferase: SOTOND1_00095.
Step 9: FMN <=> FAD. ATP + FMN <=> Diphosphate + FAD (R00161, EC 2.7.7.2). Catalysed by riboflavin kinase / FMN adenylyltransferase: SOTOND1_00095.

Reaction sequence 16 (genes listed for only part of it)
Step 1: UDP-N-acetyl-alpha-D-glucosamine <=> UDP-3-O-(3-hydroxytetradecanoyl)-N-acetylglucosamine. (3R)-3-Hydroxytetradecanoyl-[acyl-carrier protein] + UDP-N-acetyl-alpha-D-glucosamine <=> Acyl-carrier protein + UDP-3-O-(3-hydroxytetradecanoyl)-N-acetylglucosamine (R04567, EC 2.3.1.129). Catalysed by UDP-N-acetylglucosamine acyltransferase: SOTOND1_00565.
Step 2: UDP-3-O-(3-hydroxytetradecanoyl)-N-acetylglucosamine <=> UDP-3-O-(3-hydroxytetradecanoyl)-D-glucosamine. UDP-3-O-(3-hydroxytetradecanoyl)-N-acetylglucosamine + H2O <=> UDP-3-O-(3-hydroxytetradecanoyl)-D-glucosamine + Acetate (R04587, EC 3.5.1.108). Catalysed by UDP-3-O-[3-hydroxymyristoyl] N-acetylglucosamine deacetylase: SOTOND1_00567.
Step 3: UDP-3-O-(3-hydroxytetradecanoyl)-D-glucosamine <=> UDP-2,3-bis(3-hydroxytetradecanoyl)glucosamine. UDP-3-O-(3-hydroxytetradecanoyl)-D-glucosamine + (3R)-3-Hydroxytetradecanoyl-[acyl-carrier protein] <=> UDP-2,3-bis(3-hydroxytetradecanoyl)glucosamine + Acyl-carrier protein (R04550, EC 2.3.1.191). Catalysed by UDP-3-O-[3-hydroxymyristoyl] glucosamine N-acyltransferase: SOTOND1_00253.
Step 4: UDP-2,3-bis(3-hydroxytetradecanoyl)glucosamine <=> Lipid X. Reaction R04549.
Step 5: UDP-2,3-bis(3-hydroxytetradecanoyl)glucosamine + Lipid X <=> Lipid A disaccharide. UDP-2,3-bis(3-hydroxytetradecanoyl)glucosamine + Lipid X <=> UDP + Lipid A disaccharide (R04606, EC 2.4.1.182). Catalysed by lipid-A-disaccharide synthase: SOTOND1_00433.
Step 6: Lipid A disaccharide <=> 2,3,2'3'-Tetrakis(3-hydroxytetradecanoyl)-D-glucosaminyl-1,6-beta-D-glucosamine 1,4'-bisphosphate. ATP + Lipid A disaccharide <=> ADP + 2,3,2'3'-Tetrakis(3-hydroxytetradecanoyl)-D-glucosaminyl-1,6-beta-D-glucosamine 1,4'-bisphosphate (R04657, EC 2.7.1.130). Catalysed by tetraacyldisaccharide 4'-kinase: SOTOND1_00424.
Step 7: 2,3,2'3'-Tetrakis(3-hydroxytetradecanoyl)-D-glucosaminyl-1,6-beta-D-glucosamine 1,4'-bisphosphate <=> 3-Deoxy-D-manno-octulosonyl-lipid IV(A). 2,3,2'3'-Tetrakis(3-hydroxytetradecanoyl)-D-glucosaminyl-1,6-beta-D-glucosamine 1,4'-bisphosphate + CMP-3-deoxy-D-manno-octulosonate <=> 3-Deoxy-D-manno-octulosonyl-lipid IV(A) + CMP (R04658, EC 2.4.99.12). Catalysed by 3-deoxy-D-manno-octulosonic-acid transferase: SOTOND1_00216.
Step 8: 3-Deoxy-D-manno-octulosonyl-lipid IV(A) <=> KDO2-lipid IVA. 3-Deoxy-D-manno-octulosonyl-lipid IV(A) + CMP-3-deoxy-D-manno-octulosonate <=> KDO2-lipid IVA + CMP (R05074, EC 2.4.99.13). Catalysed by 3-deoxy-D-manno-octulosonic-acid transferase: SOTOND1_00216.
Step 9: KDO2-lipid IVA <=> Lauroyl-KDO2-lipid IV(A). Dodecanoyl-[acyl-carrier protein] + KDO2-lipid IVA <=> Lauroyl-KDO2-lipid IV(A) + Acyl-carrier protein (R05146, EC 2.3.1.241). Catalysed by Kdo2-lipid IVA lauroyltransferase/acyltransferase: SOTOND1_00011.
Step 10: Lauroyl-KDO2-lipid IV(A) <=> KDO2-lipid A. Reaction R05075.

Reaction sequence 17 (genes listed for only part of it)
Step 1: Oxaloacetate <=> Phosphoenolpyruvate. GTP + Oxaloacetate <=> GDP + Phosphoenolpyruvate + CO2 (R00431, EC 4.1.1.32). Catalysed by phosphoenolpyruvate carboxykinase (GTP): SOTOND1_00757. Alternatively: ITP + Oxaloacetate <=> IDP + Phosphoenolpyruvate + CO2 (R00726, EC 4.1.1.32). Catalysed by phosphoenolpyruvate carboxykinase (GTP): SOTOND1_00757.
Step 2: Phosphoenolpyruvate <=> 2-Phospho-D-glycerate. Reaction R00658 (SOTOND1_00622), as in step 5 of reaction sequence 8.
Step 3: 2-Phospho-D-glycerate <=> 3-Phospho-D-glycerate. Reaction R01518 (SOTOND1_00769), as in step 4 of reaction sequence 8.
Step 4: 3-Phospho-D-glycerate <=> 3-Phospho-D-glyceroyl phosphate. Reaction R01512 (SOTOND1_00739), as in step 3 of reaction sequence 8.
Step 5: 3-Phospho-D-glyceroyl phosphate <=> D-Glyceraldehyde 3-phosphate. Reaction R01061 (SOTOND1_00538), as in step 2 of reaction sequence 8.
Step 6: D-Glyceraldehyde 3-phosphate <=> Glycerone phosphate. Reaction R01015 (SOTOND1_00345), as in step 1 of reaction sequence 8.
Step 7: Glycerone phosphate + D-Glyceraldehyde 3-phosphate <=> D-Fructose 1,6-bisphosphate. Reaction R01068 (SOTOND1_00223), as in step 5 of reaction sequence 14.
Step 8: D-Fructose 1,6-bisphosphate <=> D-Fructose 6-phosphate. Reaction R00762.

Reaction sequence 18 (genes listed for only part of it)
Step 1: D-Glyceraldehyde 3-phosphate + Pyruvate <=> 1-Deoxy-D-xylulose 5-phosphate. Pyruvate + D-Glyceraldehyde 3-phosphate <=> 1-Deoxy-D-xylulose 5-phosphate + CO2 (R05636, EC 2.2.1.7). Catalysed by 1-deoxy-D-xylulose-5-phosphate synthase: SOTOND1_00349.
Step 2: 1-Deoxy-D-xylulose 5-phosphate <=> 2-C-Methyl-D-erythritol 4-phosphate. 2-C-Methyl-D-erythritol 4-phosphate + NADP+ <=> 1-Deoxy-D-xylulose 5-phosphate + NADPH + H+ (R05688, EC 1.1.1.267). Catalysed by 1-deoxy-D-xylulose-5-phosphate reductoisomerase: SOTOND1_00075.
Step 3: 2-C-Methyl-D-erythritol 4-phosphate <=> 4-(Cytidine 5'-diphospho)-2-C-methyl-D-erythritol. 2-C-Methyl-D-erythritol 4-phosphate + CTP <=> 4-(Cytidine 5'-diphospho)-2-C-methyl-D-erythritol + Diphosphate (R05633, EC 2.7.7.60). Catalysed by 2-C-methyl-D-erythritol 4-phosphate cytidylyltransferase: SOTOND1_00489.
Step 4: 4-(Cytidine 5'-diphospho)-2-C-methyl-D-erythritol <=> 2-Phospho-4-(cytidine 5'-diphospho)-2-C-methyl-D-erythritol. 4-(Cytidine 5'-diphospho)-2-C-methyl-D-erythritol + ATP <=> 2-Phospho-4-(cytidine 5'-diphospho)-2-C-methyl-D-erythritol + ADP (R05634, EC 2.7.1.148). Catalysed by 4-diphosphocytidyl-2-C-methyl-D-erythritol kinase: SOTOND1_00859.
Step 5: 2-Phospho-4-(cytidine 5'-diphospho)-2-C-methyl-D-erythritol <=> 2-C-Methyl-D-erythritol 2,4-cyclodiphosphate. 2-Phospho-4-(cytidine 5'-diphospho)-2-C-methyl-D-erythritol <=> 2-C-Methyl-D-erythritol 2,4-cyclodiphosphate + CMP (R05637, EC 4.6.1.12). Catalysed by 2-C-methyl-D-erythritol 2,4-cyclodiphosphate synthase: SOTOND1_00460.
Step 6: 2-C-Methyl-D-erythritol 2,4-cyclodiphosphate <=> 1-Hydroxy-2-methyl-2-butenyl 4-diphosphate. 2-C-Methyl-D-erythritol 2,4-cyclodiphosphate + 2 Reduced ferredoxin <=> 1-Hydroxy-2-methyl-2-butenyl 4-diphosphate + H2O + 2 Oxidized ferredoxin (R08689, EC 1.17.7.1). Catalysed by (E)-4-hydroxy-3-methylbut-2-enyl-diphosphate synthase: SOTOND1_00060. Alternatively: 1-Hydroxy-2-methyl-2-butenyl 4-diphosphate + H2O + Oxidized flavodoxin <=> 2-C-Methyl-D-erythritol 2,4-cyclodiphosphate + Reduced flavodoxin (R10859, EC 1.17.7.3). Catalysed by (E)-4-hydroxy-3-methylbut-2-enyl-diphosphate synthase: SOTOND1_00060.
Step 7: 1-Hydroxy-2-methyl-2-butenyl 4-diphosphate <=> Isopentenyl diphosphate. 1-Hydroxy-2-methyl-2-butenyl 4-diphosphate + 2 Reduced ferredoxin + 2 H+ <=> Isopentenyl diphosphate + 2 Oxidized ferredoxin + H2O (R05884, EC 1.17.7.4). Catalysed by 4-hydroxy-3-methylbut-2-en-1-yl diphosphate reductase: SOTOND1_00920.
Step 8: Isopentenyl diphosphate <=> Dimethylallyl diphosphate. Reaction R01123.

Reaction sequence 19 (genes listed for only part of it)
Step 1: Malonyl-[acyl-carrier protein] <=> Malonyl-[acp] methyl ester. Reaction R09543.
Step 2: Malonyl-[acp] methyl ester <=> 3-Ketoglutaryl-[acp] methyl ester. Malonyl-[acp] methyl ester + Malonyl-[acyl-carrier protein] <=> 3-Ketoglutaryl-[acp] methyl ester + CO2 + Acyl-carrier protein (R10115, EC 2.3.1.179). Catalysed by 3-oxoacyl-[acyl-carrier-protein] synthase II: SOTOND1_00825.
Step 3: 3-Ketoglutaryl-[acp] methyl ester <=> 3-Hydroxyglutaryl-[acp] methyl ester. 3-Ketoglutaryl-[acp] methyl ester + NADPH + H+ <=> 3-Hydroxyglutaryl-[acp] methyl ester + NADP+ (R10116, EC 1.1.1.100). Catalysed by 3-oxoacyl-[acyl-carrier protein] reductase: SOTOND1_00247.
Step 4: 3-Hydroxyglutaryl-[acp] methyl ester <=> Enoylglutaryl-[acp] methyl ester. 3-Hydroxyglutaryl-[acp] methyl ester <=> Enoylglutaryl-[acp] methyl ester + H2O (R10117, EC 4.2.1.59). Catalysed by 3-hydroxyacyl-[acyl-carrier-protein] dehydratase: SOTOND1_00566.
Step 5: Enoylglutaryl-[acp] methyl ester <=> Glutaryl-[acp] methyl ester. Enoylglutaryl-[acp] methyl ester + NADPH + H+ <=> Glutaryl-[acp] methyl ester + NADP+ (R10118, EC 1.3.1.10). Catalysed by enoyl-[acyl-carrier protein] reductase I: SOTOND1_00106.
Step 6: Glutaryl-[acp] methyl ester <=> 3-Ketopimeloyl-[acp] methyl ester. Glutaryl-[acp] methyl ester + Malonyl-[acyl-carrier protein] <=> 3-Ketopimeloyl-[acp] methyl ester + CO2 + Acyl-carrier protein (R10119, EC 2.3.1.179). Catalysed by 3-oxoacyl-[acyl-carrier-protein] synthase II: SOTOND1_00825.
Step 7: 3-Ketopimeloyl-[acp] methyl ester <=> 3-Hydroxypimeloyl-[acp] methyl ester. 3-Ketopimeloyl-[acp] methyl ester + NADPH + H+ <=> 3-Hydroxypimeloyl-[acp] methyl ester + NADP+ (R10120, EC 1.1.1.100). Catalysed by 3-oxoacyl-[acyl-carrier protein] reductase: SOTOND1_00247.
Step 8: 3-Hydroxypimeloyl-[acp] methyl ester <=> Enoylpimeloyl-[acp] methyl ester. 3-Hydroxypimeloyl-[acp] methyl ester <=> Enoylpimeloyl-[acp] methyl ester + H2O (R10121, EC 4.2.1.59). Catalysed by 3-hydroxyacyl-[acyl-carrier-protein] dehydratase: SOTOND1_00566.
Step 9: Enoylpimeloyl-[acp] methyl ester <=> Pimeloyl-[acyl-carrier protein] methyl ester. Enoylpimeloyl-[acp] methyl ester + NADPH + H+ <=> Pimeloyl-[acyl-carrier protein] methyl ester + NADP+ (R10122, EC 1.3.1.10). Catalysed by enoyl-[acyl-carrier protein] reductase I: SOTOND1_00106.
Step 10: Pimeloyl-[acyl-carrier protein] methyl ester <=> Pimeloyl-[acyl-carrier protein]. Reaction R09725.

Reaction sequence 20 (genes listed for only part of it)
Step 1: L-Glutamyl-tRNA(Glu) <=> (S)-4-Amino-5-oxopentanoate. Reaction R04109 (SOTOND1_00704), as in step 2 of reaction sequence 3.
Step 2: (S)-4-Amino-5-oxopentanoate <=> 5-Aminolevulinate. Reaction R02272 (SOTOND1_00218), as in step 3 of reaction sequence 3.
Step 3: 5-Aminolevulinate <=> Porphobilinogen. Reaction R00036 (SOTOND1_00672), as in step 4 of reaction sequence 3.
Step 4: Porphobilinogen <=> Hydroxymethylbilane. Reaction R00084 (SOTOND1_00310), as in step 5 of reaction sequence 3.
Step 5: Hydroxymethylbilane <=> Uroporphyrinogen III. Reaction R03165 (SOTOND1_00459), as in step 6 of reaction sequence 3.
Step 6: Uroporphyrinogen III <=> Coproporphyrinogen III. Reaction R03197 (SOTOND1_00798), as in step 7 of reaction sequence 3.
Step 7: Coproporphyrinogen III <=> Coproporphyrin III. Coproporphyrinogen III + 3 Oxygen <=> Coproporphyrin III + 3 Hydrogen peroxide (R04178, EC 1.3.3.15). Catalysed by protoporphyrinogen/coproporphyrinogen III oxidase: SOTOND1_00796.
Step 8: Coproporphyrin III <=> Fe-coproporphyrin III. Fe-coproporphyrin III + 2 H+ <=> Coproporphyrin III + Fe2+ (R11329, EC 4.99.1.9). Catalysed by protoporphyrin/coproporphyrin ferrochelatase: SOTOND1_00516.
Step 9: Fe-coproporphyrin III <=> Heme. Reaction R11522.

Reaction sequence 21 (genes listed for only part of it)
Step 1: L-Aspartate <=> 4-Phospho-L-aspartate. ATP + L-Aspartate <=> ADP + 4-Phospho-L-aspartate (R00480, EC 2.7.2.4). Catalysed by aspartate kinase: SOTOND1_00383.
Step 2: 4-Phospho-L-aspartate <=> L-Aspartate 4-semialdehyde. L-Aspartate 4-semialdehyde + Orthophosphate + NADP+ <=> 4-Phospho-L-aspartate + NADPH + H+ (R02291, EC 1.2.1.11). Catalysed by aspartate-semialdehyde dehydrogenase: SOTOND1_00384.
Step 3: L-Aspartate 4-semialdehyde <=> (2S,4S)-4-Hydroxy-2,3,4,5-tetrahydrodipicolinate. L-Aspartate 4-semialdehyde + Pyruvate <=> (2S,4S)-4-Hydroxy-2,3,4,5-tetrahydrodipicolinate + H2O (R10147, EC 4.3.3.7). Catalysed by 4-hydroxy-tetrahydrodipicolinate synthase: SOTOND1_00382.
Step 4: (2S,4S)-4-Hydroxy-2,3,4,5-tetrahydrodipicolinate <=> 2,3,4,5-Tetrahydrodipicolinate. 2,3,4,5-Tetrahydrodipicolinate + NAD+ + H2O <=> (2S,4S)-4-Hydroxy-2,3,4,5-tetrahydrodipicolinate + NADH + H+ (R04198, EC 1.17.1.8). Catalysed by 4-hydroxy-tetrahydrodipicolinate reductase: SOTOND1_00385. Alternatively: 2,3,4,5-Tetrahydrodipicolinate + NADP+ + H2O <=> (2S,4S)-4-Hydroxy-2,3,4,5-tetrahydrodipicolinate + NADPH + H+ (R04199, EC 1.17.1.8). Catalysed by 4-hydroxy-tetrahydrodipicolinate reductase: SOTOND1_00385.
Step 5: 2,3,4,5-Tetrahydrodipicolinate <=> LL-2,6-Diaminoheptanedioate. LL-2,6-Diaminoheptanedioate + 2-Oxoglutarate <=> 2,3,4,5-Tetrahydrodipicolinate + L-Glutamate + H2O (R07613, EC 2.6.1.83). Catalysed by LL-diaminopimelate aminotransferase: SOTOND1_00412.
Step 6: LL-2,6-Diaminoheptanedioate <=> meso-2,6-Diaminoheptanedioate (R02735, EC 5.1.1.7). Catalysed by diaminopimelate epimerase: SOTOND1_00456.
Step 7: meso-2,6-Diaminoheptanedioate <=> L-Lysine. Reaction R00451.

Reaction sequence 22 (genes listed for only part of it)
Step 1: UDP <=> dUDP. Reaction R02018 (SOTOND1_00886, SOTOND1_00887), as in step 7 of reaction sequence 5.
Step 2: dUDP <=> dUTP. Reaction R02331 (SOTOND1_00532), as in step 8 of reaction sequence 5.
Step 3: dUTP <=> dUMP. dUTP + H2O <=> dUMP + Diphosphate (R02100, EC 3.6.1.23). Catalysed by dUTP diphosphatase: SOTOND1_00303.
Step 4: dUMP <=> dTMP. Reaction R02101 or R06613.
Step 5: dTMP <=> dTDP. ATP + dTMP <=> ADP + dTDP (R02094, EC 2.7.4.9). Catalysed by dTMP kinase: SOTOND1_00194.
Step 6: dTDP <=> dTTP. ATP + dTDP <=> ADP + dTTP (R02093, EC 2.7.4.6). Catalysed by nucleoside-diphosphate kinase: SOTOND1_00532.

Reaction sequence 23 (genes listed for only part of it)
Step 1: AMP <=> IMP. Reaction R00181.
Step 2: IMP <=> Inosine. IMP + H2O <=> Inosine + Orthophosphate (R01126, EC 3.1.3.5). Catalysed by 5'/3'-nucleotidase: SOTOND1_00226.
Step 3: From the substrate of step 1: AMP <=> Adenosine. AMP + H2O <=> Adenosine + Orthophosphate (R00183, EC 3.1.3.5). Catalysed by 5'/3'-nucleotidase: SOTOND1_00226.
Step 4: Adenosine <=> Inosine. Adenosine + H2O <=> Inosine + Ammonia (R01560, EC 3.5.4.4). Catalysed by purine-nucleoside/S-methyl-5'-thioadenosine phosphorylase / adenosine deaminase: SOTOND1_00059.
Step 5: Inosine <=> Hypoxanthine. Inosine + Orthophosphate <=> Hypoxanthine + alpha-D-Ribose 1-phosphate (R01863, EC 2.4.2.1). Catalysed by purine-nucleoside/S-methyl-5'-thioadenosine phosphorylase / adenosine deaminase: SOTOND1_00059.
Step 6: Hypoxanthine <=> Xanthine. Reaction R01768 or R01769.
Step 7: Xanthine <=> Urate. Reaction R02103 or R02107.

Reaction sequence 24
Step 1: Dimethylallyl diphosphate + Isopentenyl diphosphate <=> Geranyl diphosphate. Dimethylallyl diphosphate + Isopentenyl diphosphate <=> Diphosphate + Geranyl diphosphate (R01658, EC 2.5.1.1). Catalysed by geranylgeranyl diphosphate synthase, type II: SOTOND1_00666.
Step 2: Geranyl diphosphate + Isopentenyl diphosphate <=> trans,trans-Farnesyl diphosphate. Geranyl diphosphate + Isopentenyl diphosphate <=> Diphosphate + trans,trans-Farnesyl diphosphate (R02003, EC 2.5.1.10). Catalysed by geranylgeranyl diphosphate synthase, type II: SOTOND1_00666.
Step 3: trans,trans-Farnesyl diphosphate + Isopentenyl diphosphate <=> Geranylgeranyl diphosphate. trans,trans-Farnesyl diphosphate + Isopentenyl diphosphate <=> Diphosphate + Geranylgeranyl diphosphate (R02061, EC 2.5.1.29). Catalysed by geranylgeranyl diphosphate synthase, type II: SOTOND1_00666.

Reaction sequence 25 (genes listed for only part of it)
Step 1: D-Ribulose 5-phosphate <=> D-Arabinose 5-phosphate. D-Arabinose 5-phosphate <=> D-Ribulose 5-phosphate (R01530, EC 5.3.1.13). Catalysed by arabinose-5-phosphate isomerase: SOTOND1_00421.
Step 2: D-Arabinose 5-phosphate <=> 3-Deoxy-D-manno-octulosonate 8-phosphate. 3-Deoxy-D-manno-octulosonate 8-phosphate + Orthophosphate <=> Phosphoenolpyruvate + D-Arabinose 5-phosphate + H2O (R03254, EC 2.5.1.55). Catalysed by 2-dehydro-3-deoxyphosphooctonate aldolase (KDO 8-P synthase): SOTOND1_00696.
Step 3: 3-Deoxy-D-manno-octulosonate 8-phosphate <=> 3-Deoxy-D-manno-octulosonate. Reaction R03350.
Step 4: 3-Deoxy-D-manno-octulosonate <=> CMP-3-deoxy-D-manno-octulosonate. CTP + 3-Deoxy-D-manno-octulosonate <=> Diphosphate + CMP-3-deoxy-D-manno-octulosonate (R03351, EC 2.7.7.38). Catalysed by 3-deoxy-manno-octulosonate cytidylyltransferase (CMP-KDO synthetase): SOTOND1_00188.

Reaction sequence 26 (genes listed for only part of it)
Step 1: Tetrahydrofolate <=> 5,10-Methylenetetrahydrofolate. 5,10-Methylenetetrahydrofolate + Glycine + H2O <=> Tetrahydrofolate + L-Serine (R00945, EC 2.1.2.1). Catalysed by glycine hydroxymethyltransferase: SOTOND1_00458.
Step 2: 5,10-Methylenetetrahydrofolate <=> 5,10-Methenyltetrahydrofolate. 5,10-Methylenetetrahydrofolate + NADP+ <=> 5,10-Methenyltetrahydrofolate + NADPH (R01220, EC 1.5.1.5). Catalysed by methylenetetrahydrofolate dehydrogenase (NADP+) / methenyltetrahydrofolate cyclohydrolase: SOTOND1_00082.
Step 3: 5,10-Methenyltetrahydrofolate <=> 10-Formyltetrahydrofolate. 5,10-Methenyltetrahydrofolate + H2O <=> 10-Formyltetrahydrofolate + H+ (R01655, EC 3.5.4.9). Catalysed by methylenetetrahydrofolate dehydrogenase (NADP+) / methenyltetrahydrofolate cyclohydrolase: SOTOND1_00082.
Step 4: 10-Formyltetrahydrofolate <=> Tetrahydrofolate. Reaction R00943.

Reaction sequence 27 (genes listed for only part of it)
Step 1: IMP <=> N6-(1,2-Dicarboxyethyl)-AMP. Reaction R01135.
Step 2: N6-(1,2-Dicarboxyethyl)-AMP <=> AMP. Reaction R01083.
Step 3: AMP <=> ADP. ATP + AMP <=> 2 ADP (R00127, EC 2.7.4.3). Catalysed by adenylate kinase: SOTOND1_00130.
Step 4: ADP <=> ATP. ATP + NDP <=> ADP + Nucleoside triphosphate (R00331, EC 2.7.4.6). Catalysed by nucleoside-diphosphate kinase: SOTOND1_00532.

Reaction sequence 28 (genes listed for only part of it)
Step 1: IMP <=> Xanthosine 5'-phosphate. Reaction R01130.
Step 2: Xanthosine 5'-phosphate <=> GMP. Reaction R01230 or R01231.
Step 3: GMP <=> GDP. ATP + GMP <=> ADP + GDP (R00332, EC 2.7.4.8). Catalysed by guanylate kinase: SOTOND1_00032.
Step 4: GDP <=> GTP. ATP + GDP <=> ADP + GTP (R00330, EC 2.7.4.6). Catalysed by nucleoside-diphosphate kinase: SOTOND1_00532.

Reaction sequence 29 (genes listed for only part of it)
Step 1: sn-Glycerol 3-phosphate <=> 1-Acyl-sn-glycerol 3-phosphate. sn-Glycerol 3-phosphate + Acyl-CoA <=> 1-Acyl-sn-glycerol 3-phosphate + CoA (R00851, EC 2.3.1.15). Catalysed by glycerol-3-phosphate O-acyltransferase: SOTOND1_00863.
Step 2: 1-Acyl-sn-glycerol 3-phosphate <=> Phosphatidate. Phosphatidate + CoA <=> 1-Acyl-sn-glycerol 3-phosphate + Acyl-CoA (R02241, EC 2.3.1.51). Catalysed by 1-acyl-sn-glycerol-3-phosphate acyltransferase: SOTOND1_00480, SOTOND1_00830.
Step 3: Phosphatidate <=> 1,2-Diacyl-sn-glycerol. Reaction R02239.
Step 4: 1,2-Diacyl-sn-glycerol <=> Triacylglycerol. Reaction R02251.

Reaction sequence 30 (genes listed for only part of it)
Step 1: Octanoyl-[acp] <=> [Lipoyl-carrier protein E2]-N6-octanoyl-L-lysine. Reaction R12427.
Step 2: [Lipoyl-carrier protein E2]-N6-octanoyl-L-lysine <=> Enzyme N6-(dihydrolipoyl)lysine. [Lipoyl-carrier protein E2]-N6-octanoyl-L-lysine + [Fe-S] cluster scaffold protein carrying a [4Fe-4S]2+ cluster + 2 S-Adenosyl-L-methionine + 2 Reduced [2Fe-2S] ferredoxin + 8 H+ <=> Enzyme N6-(dihydrolipoyl)lysine + [Fe-S] cluster scaffold protein + 2 Hydrogen sulfide + 4 Fe2+ + 2 L-Methionine + 2 5'-Deoxyadenosine + 2 Oxidized [2Fe-2S] ferredoxin (R12423, EC 2.8.1.8). Catalysed by lipoyl synthase: SOTOND1_00593.
Step 3: From the substrate of step 1: Octanoyl-[acp] <=> [Glycine cleavage system H]-N6-octanoyl-L-lysine. Reaction R12428.
Step 4: [Glycine cleavage system H]-N6-octanoyl-L-lysine <=> Dihydrolipoylprotein. [Glycine cleavage system H]-N6-octanoyl-L-lysine + [Fe-S] cluster scaffold protein carrying a [4Fe-4S]2+ cluster + 2 S-Adenosyl-L-methionine + 2 Reduced [2Fe-2S] ferredoxin + 8 H+ <=> Dihydrolipoylprotein + [Fe-S] cluster scaffold protein + 2 Hydrogen sulfide + 4 Fe2+ + 2 L-Methionine + 2 5'-Deoxyadenosine + 2 Oxidized [2Fe-2S] ferredoxin (R12424, EC 2.8.1.8). Catalysed by lipoyl synthase: SOTOND1_00593.

Reaction sequence 31 (genes listed for only part of it)
Step 1: GMP <=> Guanosine. GMP + H2O <=> Guanosine + Orthophosphate (R01227, EC 3.1.3.5). Catalysed by 5'/3'-nucleotidase: SOTOND1_00226.
Step 2: Guanosine <=> Guanine. Guanosine + Orthophosphate <=> Guanine + alpha-D-Ribose 1-phosphate (R02147, EC 2.4.2.1). Catalysed by purine-nucleoside/S-methyl-5'-thioadenosine phosphorylase / adenosine deaminase: SOTOND1_00059.
Step 3: Guanine <=> Xanthine. Reaction R01676.
Step 4: Xanthine <=> Urate. Reaction R02103 or R02107.

Further reactions
  5'-Methylthioadenosine <=> S-Methyl-5-thio-D-ribose 1-phosphate. 5'-Methylthioadenosine + Orthophosphate <=> Adenine + S-Methyl-5-thio-D-ribose 1-phosphate (R01402, EC 2.4.2.28). Catalysed by purine-nucleoside/S-methyl-5'-thioadenosine phosphorylase / adenosine deaminase: SOTOND1_00059.
  trans-Anhydromevalonate 5-phosphate <=> Isopentenyl phosphate. trans-Anhydromevalonate 5-phosphate <=> Isopentenyl phosphate + CO2 (R12895, EC 4.1.1.126). Catalysed by flavin prenyltransferase: SOTOND1_00228.
  D-Fructose 6-phosphate <=> D-Fructose 1,6-bisphosphate. ATP + D-Fructose 6-phosphate <=> ADP + D-Fructose 1,6-bisphosphate (R00756, EC 2.7.1.11). Catalysed by 6-phosphofructokinase 1: SOTOND1_00211.
  Glycine <=> Ammonia. Glycine + Tetrahydrofolate + NAD+ <=> 5,10-Methylenetetrahydrofolate + Ammonia + CO2 + NADH + H+ (R01221, EC 1.4.1.27). Catalysed by dihydrolipoyl dehydrogenase: SOTOND1_00592; glycine cleavage system H protein: SOTOND1_00292.
  Demethylmenaquinol <=> Menaquinol. Demethylmenaquinol + S-Adenosyl-L-methionine <=> Menaquinol + S-Adenosyl-L-homocysteine (R09736, EC 2.1.1.163). Catalysed by demethylmenaquinone methyltransferase / 2-methoxy-6-polyprenyl-1,4-benzoquinol methylase: SOTOND1_00454.
  4-Hydroxybenzoate + all-trans-Polyprenyl diphosphate <=> 4-Hydroxy-3-polyprenylbenzoate. all-trans-Polyprenyl diphosphate + 4-Hydroxybenzoate <=> 4-Hydroxy-3-polyprenylbenzoate + Diphosphate (R05000, EC 2.5.1.39). Catalysed by 4-hydroxybenzoate polyprenyltransferase: SOTOND1_00227.
  4-Hydroxy-3-polyprenylbenzoate <=> 2-Polyprenylphenol. 2-Polyprenylphenol + CO2 <=> 4-Hydroxy-3-polyprenylbenzoate (R04985, EC 4.1.1.98). Catalysed by flavin prenyltransferase: SOTOND1_00228.
  2-Methoxy-6-all-trans-polyprenyl-1,4-benzoquinol <=> 5-Methoxy-2-methyl-3-(all-trans-polyprenyl)benzene-1,4-diol. S-Adenosyl-L-methionine + 2-Methoxy-6-all-trans-polyprenyl-1,4-benzoquinol <=> S-Adenosyl-L-homocysteine + 5-Methoxy-2-methyl-3-(all-trans-polyprenyl)benzene-1,4-diol (R09737, EC 2.1.1.201). Catalysed by demethylmenaquinone methyltransferase / 2-methoxy-6-polyprenyl-1,4-benzoquinol methylase: SOTOND1_00454.
  4-Methyl-2-oxopentanoate + Thiamin diphosphate <=> 3-Methyl-1-hydroxybutyl-ThPP + CO2 (R07601, EC 1.2.4.4). Catalysed by 2-oxoisovalerate dehydrogenase E1 component: SOTOND1_00359.
  3-Methyl-1-hydroxybutyl-ThPP + Enzyme N6-(lipoyl)lysine <=> [Dihydrolipoyllysine-residue (2-methylpropanoyl)transferase] S-(3-methylbutanoyl)dihydrolipoyllysine + Thiamin diphosphate (R07602, EC 1.2.4.4). Catalysed by 2-oxoisovalerate dehydrogenase E1 component: SOTOND1_00359.
  D-Mannose 6-phosphate <=> D-Mannose 1-phosphate (R01818, EC 5.4.2.8). Catalysed by phosphomannomutase: SOTOND1_00306.
  Oxaloacetate <=> L-Aspartate. L-Aspartate + 2-Oxoglutarate <=> Oxaloacetate + L-Glutamate (R00355, EC 2.6.1.1). Catalysed by aspartate aminotransferase: SOTOND1_00677.
  Anthraniloyl-CoA <=> 2-Methylquinolin-4-ol. Anthraniloyl-CoA + 2 Malonyl-CoA <=> 2-Methylquinolin-4-ol + 3 CO2 + 3 CoA (R12049, EC 2.3.1.-). Catalysed by acyl carrier protein: SOTOND1_00246.
  Indoleglycerol phosphate <=> Indole. Indoleglycerol phosphate <=> Indole + D-Glyceraldehyde 3-phosphate (R02340, EC 4.2.1.20). Catalysed by tryptophan synthase alpha chain: SOTOND1_00174; tryptophan synthase beta chain: SOTOND1_00173.
  Pimeloyl-[acyl-carrier protein] <=> 8-Amino-7-oxononanoate. Pimeloyl-[acyl-carrier protein] + L-Alanine <=> 8-Amino-7-oxononanoate + Acyl-carrier protein + CO2 (R10124, EC 2.3.1.47). Catalysed by 8-amino-7-oxononanoate synthase: SOTOND1_00832.
  Pimeloyl-CoA <=> 8-Amino-7-oxononanoate. Pimeloyl-CoA + L-Alanine <=> 8-Amino-7-oxononanoate + CoA + CO2 (R03210, EC 2.3.1.47). Catalysed by 8-amino-7-oxononanoate synthase: SOTOND1_00832.
  Starch <=> Maltodextrin. Starch + n H2O <=> (n+1) Maltodextrin (R11261, EC 3.2.1.68). Catalysed by isoamylase: SOTOND1_00045.
  3-[(1-Carboxyvinyl)oxy]benzoate <=> 6-Amino-6-deoxyfutalosine. S-Adenosyl-L-methionine + 3-[(1-Carboxyvinyl)oxy]benzoate + H2O <=> 6-Amino-6-deoxyfutalosine + L-Methionine + HCO3- (R10667, EC 2.5.1.120). Catalysed by aminodeoxyfutalosine synthase: SOTOND1_00452.
  Dehypoxanthine futalosine <=> Cyclic dehypoxanthine futalosine. Dehypoxanthine futalosine + S-Adenosyl-L-methionine <=> Cyclic dehypoxanthine futalosine + 5'-Deoxyadenosine + L-Methionine (R08588, EC 1.21.98.1). Catalysed by cyclic dehypoxanthinyl futalosine synthase: SOTOND1_00822.

Name of this pathway: Metabolic pathways - Chlamydia trachomatis D/SotonD1
KEGG pathway ctrd01100
